Oxidative Phosphorylation in an organism or community that the file does not name
Subsystem of BbovisT2Bo (maureencarey/paradigm), a genome-scale metabolic model of an organism or community that the file does not name. It holds 24 reactions and 26 genes.
The model file names no subsystems; reactions are grouped by the subsystem or pathway that their identifiers have in BiGG, VMH, KEGG or MetaCyc, so a group may be only a fragment of its pathway.

- H+ + NADPH + Oxidized thioredoxin -> NADP+ + Reduced thioredoxin in the cytoplasm. Thioredoxin reductase (NADPH) (EC 1.6.4.5, 1.8.1.9), encoded by (BBOV_I002190-t26_1-p1 and BBOV_II003650-t26_1-p1) or (BBOV_I002190-t26_1-p1 and BBOV_III011040-t26_1-p1) or BBOV_I003690-t26_1-p1 or BBOV_II003650-t26_1-p1 or BBOV_III011040-t26_1-p1 or BBOV_IV009100-t26_1-p1.
- Glycerol 3-phosphate + Menaquinone 8 -> Dihydroxyacetone phosphate + Menaquinol 8 in the cytoplasm. Glycerol-3-phosphate dehydrogenase (menaquinone-8), encoded by BBOV_III000930-t26_1-p1.
- Ubiquinone-8 + Succinate -> Fumarate + Ubiquinol-8 in the cytoplasm. Succinate dehydrogenase (irreversible), encoded by (BBOV_IV005280-t26_1-p1 and BBOV_IV007210-t26_1-p1) or BBOV_IV005280-t26_1-p1 or BBOV_IV007210-t26_1-p1.
- Glycerol 3-phosphate + Ubiquinone-8 -> Dihydroxyacetone phosphate + Ubiquinol-8 in the cytoplasm. Glycerol-3-phosphate dehydrogenase (ubiquinone-8), encoded by BBOV_III000930-t26_1-p1.
- H+ + NADH + Ubiquinone-8 -> NAD+ + Ubiquinol-8 in the cytoplasm. NADH dehydrogenase (ubiquinone-8 ), encoded by BBOV_I004980-t26_1-p1.
- ATP [cytoplasm] + Calcium [extracellular] + H2O [cytoplasm] -> ADP [cytoplasm] + Calcium [cytoplasm] + H+ [cytoplasm] + Phosphate [cytoplasm]. Calcium transport via ABC system (EC 3.6.3.8), encoded by BBOV_II005700-t26_1-p1.
- 2-Demethylmenaquinone 8 + Glycerol 3-phosphate -> 2-Demethylmenaquinol 8 + Dihydroxyacetone phosphate in the cytoplasm. Glycerol-3-phosphate dehydrogenase (demethylmenaquinone-8) (EC 1.1.99.5), encoded by BBOV_III000930-t26_1-p1.
- ADP [cytoplasm] + 4 H+ [extracellular] + Phosphate [cytoplasm] -> ATP [cytoplasm] + H2O [cytoplasm] + 3 H+ [cytoplasm]. ATP synthase (four protons for one ATP) (EC 3.6.3.14), encoded by (BBOV_II001490-t26_1-p1 and BBOV_III004650-t26_1-p1 and BBOV_III008150-t26_1-p1) or (BBOV_II001490-t26_1-p1 and BBOV_III004650-t26_1-p1) or (BBOV_III002130-t26_1-p1 and BBOV_IV005350-t26_1-p1 and BBOV_IV005830-t26_1-p1) or (BBOV_III002130-t26_1-p1 and BBOV_IV005350-t26_1-p1) or BBOV_III002130-t26_1-p1.
- 2 H+ [cytoplasm] + 0.5 O2 [cytoplasm] + Ubiquinol-8 [cytoplasm] -> H2O [cytoplasm] + 2 H+ [extracellular] + Ubiquinone-8 [cytoplasm]. Cytochrome oxidase bd (ubiquinol-8: 2 protons), no gene assigned.
- 2.5 H+ [cytoplasm] + 0.5 O2 [cytoplasm] + Ubiquinol-8 [cytoplasm] -> H2O [cytoplasm] + 2.5 H+ [extracellular] + Ubiquinone-8 [cytoplasm]. Cytochrome oxidase bo3 (ubiquinol-8: 2.5 protons), no gene assigned.
- 2 Ferrocytochrome c6 [periplasm] + 4 H+ [cytoplasm] + 0.5 O2 [extracellular] -> 2 Ferricytochrome c6 [periplasm] + H2O [extracellular] + 2 H+ [extracellular]. Cytochrome c oxidase, synechocystis (2 protons), encoded by BBOV_VI000010-t26_1-p1.
- H2O + Diphosphate -> 2 Phosphate in the cytoplasm. Inorganic diphosphatase (EC 3.6.1.1), encoded by BBOV_III010840-t26_1-p1.
- H2O + Diphosphate -> 2 Phosphate in the cytoplasm. Inorganic pyrophosphatase (EC 3.6.1.1), encoded by BBOV_III010840-t26_1-p1.
- H+ [cytoplasm] + NADH [cytoplasm] + Ubiquinone 6 [mitochondrion] -> NAD+ [cytoplasm] + Ubiquinol 6 [mitochondrion]. NADH dehydrogenase  cytosolicmitochondrial (EC 1.6.99.3), encoded by BBOV_I004980-t26_1-p1.
- 4 H+ [cytoplasm] + 0.5 O2 [extracellular] + 2 Plastocyanin(Cu+) [periplasm] -> H2O [extracellular] + 2 H+ [extracellular] + 2 Plastocyanin(Cu2+) [periplasm]. Cytochrome c oxidase, synechocystis (2 protons periplasm), encoded by BBOV_VI000010-t26_1-p1.
- H+ [cytoplasm] + NADH [cytoplasm] + Ubiquinone 6 [mitochondrion] -> NAD+ [cytoplasm] + Ubiquinol 6 [mitochondrion]. NADH dehydrogenase  mitochondrial (EC 1.6.99.3), encoded by BBOV_I004020-t26_1-p1 or BBOV_I004980-t26_1-p1.
- FADH2 [cytoplasm] + Ubiquinone 6 [mitochondrion] -> FAD [cytoplasm] + Ubiquinol 6 [mitochondrion]. Succinate dehydrogenase  ubiquinone 6   mitochondrial (EC 1.3.5.1), encoded by BBOV_IV005280-t26_1-p1 and BBOV_IV007210-t26_1-p1.
- 2 Ferrocytochrome c C42H53FeN8O6S2 + 0.5 O2 -> 2 Ferricytochrome c + H2O in the cytoplasm. CYO1b, encoded by BBOV_IV010440-t26_1-p1 and BBOV_VI000010-t26_1-p1.
- 2 Ferricytochrome c [cytoplasm] + Ubiquinol 6 [mitochondrion] -> 2 Ferrocytochrome c C42H53FeN8O6S2 [cytoplasm] + 1.5 H+ [cytoplasm] + Ubiquinone 6 [mitochondrion]. Ubiquinol 6 cytochrome c reductase, encoded by (BBOV_II002550-t26_1-p1 and BBOV_III005520-t26_1-p1 and BBOV_III009930-t26_1-p1 and BBOV_IV001260-t26_1-p1 and BBOV_VI000060-t26_1-p1) or (BBOV_II002550-t26_1-p1 and BBOV_III009930-t26_1-p1 and BBOV_IV001260-t26_1-p1 and BBOV_VI000060-t26_1-p1).
- 2 Ferrocytochrome c C42H53FeN8O6S2 + Hydrogen peroxide -> 2 Ferricytochrome c + 2 H2O in the cytoplasm. Cytochrome c peroxidase  mitochondrial, encoded by BBOV_II002550-t26_1-p1 or BBOV_III005520-t26_1-p1.
- 2 Ferricytochrome c [cytoplasm] + 2 H+ [cytoplasm] + Ubiquinol-8 [cytoplasm] -> 2 Ferrocytochrome c C42H53FeN8O6S2 [cytoplasm] + 2 H+ [extracellular] + Ubiquinone-8 [cytoplasm]. CYO1 KT, encoded by BBOV_III009930-t26_1-p1 and BBOV_VI000060-t26_1-p1.
- 4 Ferrocytochrome c C42H53FeN8O6S2 + O2 -> 4 Ferricytochrome c + 2 H2O + 6 H+ in the cytoplasm. Cytochrome c oxidase  mitochondrial, encoded by (BBOV_III005520-t26_1-p1 and BBOV_IV010440-t26_1-p1 and BBOV_VI000010-t26_1-p1) or (BBOV_IV010440-t26_1-p1 and BBOV_VI000010-t26_1-p1).
- 2 Ferricytochrome c + Ubiquinol-8 -> 2 Ferrocytochrome c C42H53FeN8O6S2 + 4 H+ + Ubiquinone-8 in the cytoplasm. Ubiquinol-cytochrome c oxidoreductase Complex III, encoded by (BBOV_II002550-t26_1-p1 and BBOV_III009930-t26_1-p1) or (BBOV_III005520-t26_1-p1 and BBOV_III009930-t26_1-p1).
- 4 Ferrocytochrome c C42H53FeN8O6S2 + O2 -> 4 Ferricytochrome c + 2 H2O + 4 H+ in the cytoplasm. Cytochrome c oxidase Complex IV, encoded by (BBOV_II002550-t26_1-p1 and BBOV_IV000710-t26_1-p1 and BBOV_IV010440-t26_1-p1) or (BBOV_III005520-t26_1-p1 and BBOV_IV000710-t26_1-p1 and BBOV_IV010440-t26_1-p1).